One subsystem of EMBL GEMs Streptomyces albus DSM 41398, a genome-scale metabolic model of Streptomyces albus DSM 41398: 10 reactions and 10 genes.
The model file names no subsystems; reactions are grouped by the subsystem or pathway that their identifiers have in BiGG, VMH, KEGG or MetaCyc, so a group may be only a fragment of its pathway.

1. Glucose 6-phosphate dehydrogenase, EC 1.1.1.49
   D-Glucose 6-phosphate + Nicotinamide adenine dinucleotide phosphate ⇌ 6-phospho-D-glucono-1,5-lactone + H+ + Nicotinamide adenine dinucleotide phosphate - reduced  (cytosol)
   Genes: WP_040254609.1

2. 6-phosphogluconolactonase, EC 3.1.1.31
   6-phospho-D-glucono-1,5-lactone + H2O → 6-Phospho-D-gluconate + H+  (cytosol)
   Genes: WP_040254607.1 or WP_040255345.1

3. 6-phosphogluconate dehydratase, EC 4.2.1.12
   6-Phospho-D-gluconate → 2-Dehydro-3-deoxy-D-gluconate 6-phosphate + H2O  (cytosol)
   Genes: WP_040246346.1

4. 2-dehydro-3-deoxy-phosphogluconate aldolase, EC 4.1.2.55
   2-Dehydro-3-deoxy-D-gluconate 6-phosphate → Glyceraldehyde 3-phosphate + Pyruvate  (cytosol)
   Genes: WP_040255301.1

5. Transaldolase, EC 2.2.1.2
   Glyceraldehyde 3-phosphate + Sedoheptulose 7-phosphate ⇌ D-Erythrose 4-phosphate + D-Fructose 6-phosphate  (cytosol)
   Genes: WP_040254610.1

6. Transketolase, EC 2.2.1.1
   D-Erythrose 4-phosphate + D-Xylulose 5-phosphate ⇌ D-Fructose 6-phosphate + Glyceraldehyde 3-phosphate  (cytosol)
   Genes: WP_040254611.1

7. Transketolase, EC 2.2.1.1
   Alpha-D-Ribose 5-phosphate + D-Xylulose 5-phosphate ⇌ Glyceraldehyde 3-phosphate + Sedoheptulose 7-phosphate  (cytosol)
   Genes: WP_040254611.1

8. Phosphogluconate dehydrogenase, EC 1.1.1.44
   6-Phospho-D-gluconate + Nicotinamide adenine dinucleotide phosphate → CO2 + Nicotinamide adenine dinucleotide phosphate - reduced + D-Ribulose 5-phosphate  (cytosol)
   Genes: WP_040251218.1

9. Ribulose 5-phosphate 3-epimerase, EC 5.1.3.1
   D-Ribulose 5-phosphate ⇌ D-Xylulose 5-phosphate  (cytosol)
   Genes: WP_040255119.1

10. Ribose-5-phosphate isomerase, EC 5.3.1.6
   Alpha-D-Ribose 5-phosphate ⇌ D-Ribulose 5-phosphate  (cytosol)
   Genes: WP_040253595.1

Genes: WP_040255301.1, WP_040246346.1, WP_040254609.1, WP_040251218.1, WP_040254607.1, WP_040255345.1, WP_040255119.1, WP_040253595.1, WP_040254610.1, WP_040254611.1

Subsystem: Pentose phosphate pathway